Nucleotide metabolism - Fructilactobacillus myrtifloralis
KEGG pathway fmt01232
Organism: Fructilactobacillus myrtifloralis (Prokaryotes > Bacteria > Bacilli > Fructilactobacillus)
Projected from a reference pathway through KEGG orthologs, so not all of it need apply to this organism.
Only part of this genome's gene assignments is listed here.
Class: Pathway map

## Deoxyribonucleotide biosynthesis, ADP/GDP/CDP/UDP => dATP/dGTP/dCTP/dUTP (module M00053, partly present)
(1) ADP => dADP. dADP + Thioredoxin disulfide + H2O <=> Thioredoxin + ADP (R02017, EC 1.17.4.1). Catalysed by ribonucleoside-diphosphate reductase alpha chain: nrdE (M3M35_06435); ribonucleoside-diphosphate reductase beta chain: nrdF (M3M35_06430).
(2) dADP <=> dATP. Reaction R01137.
(3) New starting compound: GDP => dGDP. dGDP + Thioredoxin disulfide + H2O <=> GDP + Thioredoxin (R02019, EC 1.17.4.1). Catalysed by ribonucleoside-diphosphate reductase alpha chain: nrdE; ribonucleoside-diphosphate reductase beta chain: nrdF.
(4) dGDP <=> dGTP. Reaction R01857.
(5) New starting compound: CDP => dCDP. dCDP + Thioredoxin disulfide + H2O <=> Thioredoxin + CDP (R02024, EC 1.17.4.1). Catalysed by ribonucleoside-diphosphate reductase alpha chain: nrdE; ribonucleoside-diphosphate reductase beta chain: nrdF.
(6) dCDP <=> dCTP. Reaction R02326.
(7) New starting compound: UDP <=> dUDP. dUDP + Thioredoxin disulfide + H2O <=> Thioredoxin + UDP (R02018, EC 1.17.4.1). Catalysed by ribonucleoside-diphosphate reductase alpha chain: nrdE; ribonucleoside-diphosphate reductase beta chain: nrdF.
(8) dUDP <=> dUTP. Reaction R02331.

## Further reactions
* dTMP => dTDP. ATP + dTMP <=> ADP + dTDP (R02094, EC 2.7.4.9). Catalysed by dTMP kinase: tmk (M3M35_06485).
* Adenosine => Inosine. Adenosine + H2O <=> Inosine + Ammonia (R01560, EC 3.5.4.4). Catalysed by adenosine deaminase: add (M3M35_03460).
* N6-(1,2-Dicarboxyethyl)-AMP => AMP. N6-(1,2-Dicarboxyethyl)-AMP <=> Fumarate + AMP (R01083, EC 4.3.2.2). Catalysed by adenylosuccinate lyase: purB (M3M35_05550).
* Xanthosine 5'-phosphate => GMP. ATP + Xanthosine 5'-phosphate + Ammonia <=> AMP + Diphosphate + GMP (R01230, EC 6.3.5.2). Catalysed by GMP synthase (glutamine-hydrolysing): guaA (M3M35_05230).
* Xanthosine 5'-phosphate => GMP. ATP + Xanthosine 5'-phosphate + L-Glutamine + H2O <=> AMP + Diphosphate + GMP + L-Glutamate (R01231, EC 6.3.5.2). Catalysed by GMP synthase (glutamine-hydrolysing): guaA.
* UMP <=> UDP. ATP + UMP <=> ADP + UDP (R00158, EC 2.7.4.22). Catalysed by uridylate kinase: pyrH (M3M35_01865).
* Hypoxanthine => IMP. IMP + Diphosphate <=> Hypoxanthine + 5-Phospho-alpha-D-ribose 1-diphosphate (R01132, EC 2.4.2.8). Catalysed by hypoxanthine phosphoribosyltransferase: hpt (M3M35_06195).
* GMP => IMP. IMP + Ammonia + NADP+ <=> GMP + NADPH + H+ (R01134, EC 1.7.1.7). Catalysed by GMP reductase: M3M35_04865.
* Guanine => GMP. GMP + Diphosphate <=> Guanine + 5-Phospho-alpha-D-ribose 1-diphosphate (R01229, EC 2.4.2.8). Catalysed by hypoxanthine phosphoribosyltransferase: hpt.
* Uracil => UMP. UMP + Diphosphate <=> Uracil + 5-Phospho-alpha-D-ribose 1-diphosphate (R00966, EC 2.4.2.9). Catalysed by uracil phosphoribosyltransferase: upp (M3M35_00225); pyrimidine operon attenuation protein / uracil phosphoribosyltransferase: pyrR (M3M35_01325).
* Uridine => UMP. ATP + Uridine <=> ADP + UMP (R00964, EC 2.7.1.48). Catalysed by uridine kinase: udk (M3M35_00960).
* Uridine => UMP. GTP + Uridine <=> GDP + UMP (R00968, EC 2.7.1.48). Catalysed by uridine kinase: udk.
* Cytidine => CMP. ATP + Cytidine <=> ADP + CMP (R00513, EC 2.7.1.48). Catalysed by uridine kinase: udk.
* CMP <=> CDP. ATP + CMP <=> ADP + CDP (R00512, EC 2.7.4.25). Catalysed by CMP/dCMP kinase: cmk (M3M35_01535).
* Cytidine => CMP. GTP + Cytidine <=> GDP + CMP (R00517, EC 2.7.1.48). Catalysed by uridine kinase: udk.
* dCMP => dUMP. dCMP + H2O <=> dUMP + Ammonia (R01663, EC 3.5.4.12). Catalysed by dCMP deaminase: M3M35_02165.
* dUMP => dUDP. ATP + dUMP <=> ADP + dUDP (R02098, EC 2.7.4.9). Catalysed by dTMP kinase: tmk.
* Deoxyuridine => dUMP. ATP + Deoxyuridine <=> ADP + dUMP (R02099, EC 2.7.1.21). Catalysed by thymidine kinase: M3M35_00200.
* dCMP <=> dCDP. ATP + dCMP <=> ADP + dCDP (R01665, EC 2.7.4.25). Catalysed by CMP/dCMP kinase: cmk.
* Thymidine => dTMP. ATP + Thymidine <=> ADP + dTMP (R01567, EC 2.7.1.21). Catalysed by thymidine kinase: M3M35_00200.
* Xanthine => Xanthosine 5'-phosphate. Xanthosine 5'-phosphate + Diphosphate <=> Xanthine + 5-Phospho-alpha-D-ribose 1-diphosphate (R02142, EC 2.4.2.8). Catalysed by hypoxanthine phosphoribosyltransferase: hpt.
* Deoxyadenosine => Deoxyinosine. Deoxyadenosine + H2O <=> Deoxyinosine + Ammonia (R02556, EC 3.5.4.4). Catalysed by adenosine deaminase: add.
